KBase model GCF_000011245.1: Peptidoglycan biosynthesis
Organism: Oceanobacillus iheyensis HTE831
7 reactions and 4 genes.
The model file names no subsystems; reactions are grouped by the subsystem or pathway that their identifiers have in BiGG, VMH, KEGG or MetaCyc, so a group may be only a fragment of its pathway.

reaction | equation | compartment | EC | gene rule | PMID
rxn03901_c0: Undecaprenyl-diphosphate phosphohydrolase | H2O + Bactoprenyl diphosphate -> Phosphate + 2 H+ + Undecaprenylphosphate | cytosol | 3.6.1.27 | OB_RS06300 | -
rxn03903_c0: UDPMurAc(oyl-L-Ala-D-gamma-Glu-L-Lys-D-Ala-D-Ala):undecaprenyl-phosphate phospho-N-acetylmuramoyl-pentapeptide-transferase | Undecaprenylphosphate + UDPMurAc(oyl-L-Ala-D-gamma-Glu-L-Lys-D-Ala-D-Ala) <-> UMP + MurAc(oyl-L-Ala-D-gamma-Glu-L-Lys-D-Ala-D-Ala)-diphospho- undecaprenol | cytosol | 2.7.8.13 | OB_RS07620 | -
rxn03904_c0: UDP-N-acetylmuramoyl-L-alanyl-gamma-D-glutamyl-meso-2,6-diaminopimeloyl-D-alanyl-D-alanine:undecaprenyl-phosphate phospho-N-acetylmuramoyl-pentapeptide-transferase | Undecaprenylphosphate + UDP-N-acetylmuramoyl-L-alanyl-D-glutamyl-6-carboxy-L-lysyl-D-alanyl- D-alanine <-> UMP + Undecaprenyl-diphospho-N-acetylmuramoyl-L-alanyl-D-glutamyl-meso-2-6-diaminopimeloyl-D-alanyl-D-alanine | cytosol | 2.7.8.13 | OB_RS07620 | -
rxn03408_c0: UDP-N-acetyl-D-glucosamine:undecaprenyl-diphospho-N-acetylmuramoyl-L-alanyl-gamma-D-glutamyl-meso-2,6-diaminopimeloyl-D-alanyl-D-alanine 4-beta-N-acetylglucosaminlytransferase | UDP-N-acetylglucosamine + Undecaprenyl-diphospho-N-acetylmuramoyl-L-alanyl-D-glutamyl-meso-2-6-diaminopimeloyl-D-alanyl-D-alanine <-> UDP + Undecaprenyl-diphospho-N-acetylmuramoyl--N-acetylglucosamine-L-ala-D-glu-meso-2-6-diaminopimeloyl-D-ala-D-ala | cytosol | 2.4.1.227 | OB_RS05800 | -
rxn03409_c0: Undecaprenyl-diphospho-N-acetylmuramoyl-(N-acetylglucosamine)- | ATP + NH3 + Undecaprenyl-diphospho-N-acetylmuramoyl--N-acetylglucosamine-L-ala-D-glu-meso-2-6-diaminopimeloyl-D-ala-D-ala -> ADP + Phosphate + H+ + Undecaprenyl-diphospho-N-acetylmuramoyl-(N-acetylglucosamine)-L-alanyl-D-glutaminyl-meso-2,6-diaminopimeloyl-D-alanyl-D-alanine | cytosol | 6.3.1.2 | OB_RS08545 | -
rxn03933_c0: UDP-N-acetyl-D-glucosamine:N-acetyl-alpha-D-muramyl(oyl-L-Ala-gamma-D-Glu-L-Lys-D-Ala-D-Ala)-diphosphoundecaprenol 4-beta-N-acetylglucosaminlytransferase | UDP-N-acetylglucosamine + MurAc(oyl-L-Ala-D-gamma-Glu-L-Lys-D-Ala-D-Ala)-diphospho- undecaprenol <-> UDP + Undecaprenyl-diphospho-N-acetylmuramoyl-(N-acetylglucosamine)-L-alanyl-gamma-D-glutamyl-L-lysyl-D-alanyl-D-alanine | cytosol | 2.4.1.227 | OB_RS05800 | -
rxn03407_c0: Undecaprenyl-diphospho-N-acetylmuramoyl-(N-acetylglucosamine)-L-alanyl-gamma-D-glutamyl-L-lysyl-D-alanyl-D-alanine:ammonia ligase (ADP-forming) | ATP + NH3 + Undecaprenyl-diphospho-N-acetylmuramoyl-(N-acetylglucosamine)-L-alanyl-gamma-D-glutamyl-L-lysyl-D-alanyl-D-alanine -> ADP + Phosphate + H+ + Undecaprenyl-diphospho-N-acetylmuramoyl-(N-acetylglucosamine)-L-alanyl-D-isoglutaminyl-L-lysyl-D-alanyl-D-alanine | cytosol | 6.3.5.- | OB_RS08545 | -